One subsystem of BiGGr 2067421_3, a genome-scale metabolic model of Escherichia coli O25:H4 (genome 2067421.3): 8 reactions and 2 genes.
The model file names no subsystems; reactions are grouped by the subsystem or pathway that their identifiers have in BiGG, VMH, KEGG or MetaCyc, so a group may be only a fragment of its pathway.

1. NADPHX dehydratase
   ADP(3-) + (S)-NADPHX(4-) -> adenosine 5'-monophosphate(2-) + hydron + NADPH(4-) + hydrogenphosphate  (cytosol)
   Genes: MGNJPJKJ_04327
   Rhea 32235

2. NADPH hydratase
   water + NADPH(4-) -> (R)-NADPHX(4-)  (cytosol)
   Genes: MGNJPJKJ_02130
   Rhea 57368

3. NADPHX epimerase
   (R)-NADPHX(4-) <-> (S)-NADPHX(4-)  (cytosol)
   Genes: MGNJPJKJ_04327
   Rhea 32227

4. NADPH hydratase
   water + NADPH(4-) -> (S)-NADPHX(4-)  (cytosol)
   Genes: MGNJPJKJ_02130
   Rhea 57372

5. NADH hydratase
   water + NADH(2-) -> (R)-NADHX(2-)  (cytosol)
   Genes: MGNJPJKJ_02130
   Rhea 57360

6. NADHX epimerase
   (S)-NADHX(2-) <-> (R)-NADHX(2-)  (cytosol)
   Genes: MGNJPJKJ_04327
   Rhea 32215

7. NADHX dehydratase
   ADP(3-) + (S)-NADHX(2-) -> adenosine 5'-monophosphate(2-) + hydron + NADH(2-) + hydrogenphosphate  (cytosol)
   Genes: MGNJPJKJ_04327
   Rhea 32223

8. NADH hydratase
   water + NADH(2-) -> (S)-NADHX(2-)  (cytosol)
   Genes: MGNJPJKJ_02130
   Rhea 57364

Subsystem: Metabolite Repair